One subsystem of TBepimetabat3475Balanced (celawson87/reverseEcology), a genome-scale metabolic model of an organism or community that the file does not name: 3 reactions and 3 genes.

- H+ + meso-2,6-Diaminopimelate -> CO2 + L-Lysine in the cytoplasm. meso-2,6-Diaminoheptanedioate carboxy-lyase (EC 4.1.1.20), encoded by kb|g.236063.CDS.339.
- H2O + Succinyl-CoA + tetrahydrodipicolinate -> CoA + N-Succinyl-L-2-amino-6-oxopimelate in the cytoplasm. Succinyl-CoA:2,3,4,5-tetrahydropyridine-2,6-dicarboxylate (EC 2.3.1.117), encoded by kb|g.236063.CDS.355.
- 2-Oxoglutarate + N-Succinyl-L-2,6-diaminopimelate <-> L-Glutamate + N-Succinyl-L-2-amino-6-oxopimelate in the cytoplasm. N-Succinyl-L-2,6-diaminoheptanedioate:2-ocoglytarate (EC 2.6.1.17), encoded by kb|g.236063.CDS.252.

Subsystem: Lysine Biosynthesis DAP Pathway